Cardiolipin Biosynthesis CL(15:0/16:0/16:1(11Z)/23:1(9Z)) (SMP0010886, PW011744)

Organism: Saccharomyces cerevisiae
Category: Metabolic

Reactions and transport
1. Hydrogen Ion + Glycerone phosphate + NADPH => NADP + Glycerol 3-phosphate
2. (2E)-Hexadecenoyl-CoA + Glycerol 3-phosphate => Coenzyme A + 1-palmitoylglycerol 3-phosphate; enzyme: Glycerol-3-phosphate O-acyltransferase (GPT2, SCT1)
3. Palmityl-CoA + 1-palmitoylglycerol 3-phosphate => Coenzyme A + PA(15:0/16:0); enzyme: oleoyl-CoA: lysophosphatidate acyltransferase (LOA1, ALE1, TGL4, SLC1, TGL5)
4. Transport: PA(15:0/16:0) [Endoplasmic Reticulum] => PA(15:0/16:0) [Mitochondrial Outer Membrane]; transporter: ERMES COMPLEX (MMM1, MDM12, MDM10, MDM34)
5. Transport: PA(15:0/16:0) [Mitochondrial Outer Membrane] => PA(15:0/16:0) [Inner Membrane]; transporter: Ups1/Mdm35p heterodimer (UPS1, MDM35)
6. Cytidine triphosphate + Hydrogen Ion + PA(15:0/16:0) => CDP-DG(15:0/16:0) + Pyrophosphate; enzyme: Phosphatidate cytidylyltransferase (CDS1, TAM41); EC 2.7.7.41
7. CDP-DG(15:0/16:0) + Glycerol 3-phosphate => Cytidine monophosphate + PGP(15:0/16:0) + Hydrogen Ion; enzyme: CDP-diacylglycerol--glycerol-3-phosphate 3-phosphatidyltransferase (PGS1); EC 2.7.8.5
8. PGP(15:0/16:0) + Water => PG(15:0/16:0) + Phosphate; enzyme: Phosphatidylglycerophosphatase GEP4, mitochondrial (GEP4); EC 3.1.3.27
9. CDP-DG(16:1(11Z)/23:1(9Z)) + PG(15:0/16:0) => Cytidine monophosphate + CL(15:0/16:0/16:1(11Z)/23:1(9Z)) + Hydrogen Ion; enzyme: Cardiolipin synthase (CMP-forming) (CRD1); EC 2.7.8.41
10. CL(15:0/16:0/16:1(11Z)/23:1(9Z)) => CL(15:0/16:0/16:1(11Z)/23:1(9Z)) (the change is not specified)
11. CL(15:0/16:0/16:1(11Z)/23:1(9Z)) => 1-MLCL(0:0/16:0/16:0/16:0); enzyme: lipase Cldp1 (CENPK1137D_3078)
12. 1-MLCL(0:0/16:0/16:0/16:0) => 2-MLCL(16:0/16:0/16:0/0:0)
13. 2-MLCL(16:0/16:0/16:0/0:0) => 2-MLCL(16:0/16:0/16:0/0:0) (the change is not specified)
14. 2-MLCL(16:0/16:0/16:0/0:0) => CL(15:0/16:0/16:1(11Z)/23:1(9Z)); enzyme: transacylase Taz1p (CENPK1137D_1833)

Proteins
Glycerol-3-phosphate O-acyltransferase 2 (GPT2, P36148); Glycerol-3-phosphate O-acyltransferase 1 (SCT1, P32784); acyl-CoA:lyso-phospholipid acyltransferase (ALE1, Q08548); Probable 1-acyl-sn-glycerol-3-phosphate acyltransferase (SLC1, P33333); Lipase 4 (TGL4, P36165); Lysophosphatidic acid:oleoyl-CoA acyltransferase 1 (LOA1, Q06508); Lipase 5 (TGL5, Q12043); CDP-diacylglycerol--glycerol-3-phosphate 3-phosphatidyltransferase (PGS1, P25578); Phosphatidate cytidylyltransferase, mitochondrial (TAM41, P53230); Phosphatidylglycerophosphatase GEP4, mitochondrial (GEP4, P38812); Protein UPS1, mitochondrial (UPS1, Q05776); Mitochondrial distribution and morphology protein 34 (MDM34, P53083); Phosphatidate cytidylyltransferase (CDS1, P38221); Mitochondrial distribution and morphology protein 35 (MDM35, O60200); Maintenance of mitochondrial morphology protein 1 (MMM1, P41800); Mitochondrial distribution and morphology protein 10 (MDM10, P18409); Mitochondrial distribution and morphology protein 12 (MDM12, Q92328); Cardiolipin synthase (CMP-forming) (CRD1, Q07560); lipase Cldp1 (CENPK1137D_3078, N1P9W4); transacylase Taz1p (CENPK1137D_1833, N1NWI7)

Metabolites
(2E)-Hexadecenoyl-CoA; 1-MLCL(0:0/16:0/16:0/16:0); 1-palmitoylglycerol 3-phosphate; 2-MLCL(16:0/16:0/16:0/0:0); CDP-DG(15:0/16:0); CDP-DG(16:1(11Z)/23:1(9Z)); CL(15:0/16:0/16:1(11Z)/23:1(9Z)); Coenzyme A; Cytidine monophosphate; Cytidine triphosphate; Glycerol 3-phosphate; Glycerone phosphate; Hydrogen Ion; NADP; NADPH; PA(15:0/16:0); PG(15:0/16:0); PGP(15:0/16:0); Palmityl-CoA; Phosphate; Pyrophosphate; Water

Description
The biosynthesis of cardiolipin (CL) begins in the endoplasmic reticulum. Glycerone phosphate interacts with an NADPH resulting in the release of NADP and glycerol 3-phosphate. Glycerol 3-phosphate reacts with glycerol-3-phosphate O-acyltransferase resulting in the release of 1-acyl-sn-glycerol 3-phosphate (lysophosphatidic acid or LysoPA). The resulting compound reacts with an acyl-CoA via lysophosphatidate acyltransferase, resulting in the release of a phosphatidic acid (PA or 1,2-diacyl-sn-glycerol 3-phosphate). Phosphatidic acid is transported to the mitochondrial outer membrane. Once in, it gets transported into the mitochondrial inner membrane. The phosphatidic acid reacts with cytidine triphosphate through a phosphatidate cytidyltransferase resulting in the release of a CDP-diacylglycerol (CDP-DG). The resulting compound reacts with a glycerol 3-phosphate through a CDP-diacylglycerol-glycerol-3-phosphate 3-phosphatidyltransferase resulting in the release of cytidine monophosphate and phosphatidylglycerophosphate (PGP). PGP reacts with phosphatidylglycerophosphatase GEP4 resulting in the release of phosphatidylglycerol (PG). PG reacts with a CDP-DG through a cardiolipin synthase resulting in the release of CL and cytidine monophosphate. Cardiolipin remodelling begins with the removal of an acyl chain to form 1-monolysocardiolipin (1-MLCL) via the lipase Cld1p. This is followed by the enzyme Taz1p transferring an acyl chain from a phospholipid (e.g. phosphatidylcholine) to reform cardiolipin.